Model Exported from COBRA Toolbox (emilpaulitz/PCM): genome-scale metabolic model of Arabidopsis thaliana
File Pisum_sativum.pcm.v2.xml in the GitHub repository emilpaulitz/PCM.

The model has 1230 reactions, 968 metabolites and 1099 genes. Metabolites by compartment: chloroplast 655, cytosol 105, chloroplastMembrane 99, plastoglobuli 96, outerChloroplastEnvelopeMembrane 12, thylakoidLumen 1.

Subsystems (reactions, genes):
- SLIME pseudo reaction: 210, 0
- transport: 113, 6
- export: 80, 0
- Reactions with no subsystem: 71, 79
- fatty acid synthesis: 47, 24
- Nucleotide metabolism: 45, 44
- 2-Oxocarboxylic acid metabolism: 38, 65
- import: 38, 0
- Carotenoid metabolism: 35, 15
- Purine metabolism: 32, 54
- Pyrimidine metabolism: 32, 156
- porphyrin and chlorophyll metabolism: 27, 35
- exchange: 26, 0
- Cysteine and methionine metabolism: 25, 42
- Alanine, aspartate and glutamate metabolism: 22, 49
- Arginine and proline metabolism: 21, 36
- Aminoacyl-tRNA biosynthesis: 21, 15
- Glycine, serine and threonine metabolism: 20, 41
- terpenoid backbone biosynthesis: 20, 40
- Pyruvate metabolism: 19, 22
- Calvin-Benson cycle: 19, 54
- Starch and sucrose metabolism: 19, 29
- Valine, leucine and isoleucine biosynthesis: 19, 27
- Ubiquinone and other terpenoid-quinone biosynthesis: 18, 14
- Thiamine metabolism: 16, 9
- pseudo reaction: 15, 1
- Glycolysis / Gluconeogenesis: 15, 48
- Phenylalanine, tyrosine and tryptophan biosynthesis: 15, 23
- Selenocompound metabolism: 13, 12
- MetaCyc:gluconeogenesis I: 12, 29
- Riboflavin metabolism: 12, 9
- Nicotinate and nicotinamide metabolism: 12, 42
- MetaCyc:glycolysis I (from glucose 6-phosphate): 11, 33
- Phylloquinone biosynthesis: 11, 4
- Glyoxylate and dicarboxylate metabolism: 10, 26
- MetaCyc:glycolysis II (from fructose 6-phosphate): 10, 31
- Pentose phosphate pathway: 10, 14
- MetaCyc:Calvin-Benson-Bassham cycle: 10, 39
- Histidine metabolism: 10, 14
- MetaCyc:L-histidine biosynthesis: 10, 14
- MetaCyc:glycolysis IV: 9, 28
- Fructose and mannose metabolism: 9, 26
- MetaCyc:L-arginine biosynthesis II (acetyl cycle): 9, 20
- MetaCyc:methylerythritol phosphate pathway II: 9, 12
- galactolipid synthesis, prokaryotic pathway: 9, 0
- Vitamin B6 metabolism: 9, 3
- Nitrogen metabolism: 8, 14
- Water-water cycle: 8, 76
- Glutathione metabolism: 8, 10
- photorespiration: 8, 25
- Lysine biosynthesis: 8, 15
- Sulfur metabolism: 8, 10
- MetaCyc:Rubisco shunt: 8, 31
- Oxidative phosphate pentose cycle: 8, 17
- MetaCyc:vitamin E biosynthesis (tocopherols): 8, 5
- Strigol biosynthesis: 8, 4
- Lightreactions: 7, 109
- MetaCyc:L-lysine biosynthesis VI: 7, 16
- MetaCyc:sucrose biosynthesis I (from photosynthesis): 7, 26
- Galactose metabolism: 7, 8
- Pantothenate and CoA biosynthesis: 7, 8
- Shikimate Pathway: 7, 8
- MetaCyc:pyridoxal 5'-phosphate salvage II (plants): 7, 2
- MetaCyc:2-carboxy-1,4-naphthoquinol biosynthesis: 7, 6
- MetaCyc:serotonin and melatonin biosynthesis II: 7, 2
- MetaCyc:TCA cycle variation V (plant): 6, 16
- MetaCyc:NAD de novo biosynthesis I: 6, 8
- MetaCyc:L-tryptophan biosynthesis: 6, 14
- MetaCyc:L-leucine biosynthesis: 6, 6
- MetaCyc:methylerythritol phosphate pathway I: 6, 9
- IMP synthesis: 6, 9
- terpenoid backbone biosynthesis, MEP/DOXP pathway: 6, 8
- THF biosynthesis: 6, 7
- MetaCyc:pyridoxal 5'-phosphate salvage I: 6, 2
- MetaCyc:1,4-dihydroxy-2-naphthoate biosynthesis II (plants): 6, 5
- MetaCyc:vitamin E biosynthesis (tocotrienols): 6, 4
- Diterpenoid biosynthesis: 6, 6
- MetaCyc:L-valine biosynthesis: 5, 10
- MetaCyc:L-citrulline biosynthesis: 5, 10
- MetaCyc:TCA cycle II (plants and fungi): 5, 16
- MetaCyc:flavin biosynthesis I (bacteria and plants): 5, 4
- glycerophospholipid metabolism: 5, 13
- MetaCyc:urea cycle: 5, 12
- MetaCyc:inosine-5'-phosphate biosynthesis II: 5, 7
- MetaCyc:chorismate biosynthesis from 3-dehydroquinate: 5, 3
- MetaCyc:L-ornithine biosynthesis I: 5, 6
- MetaCyc:sucrose biosynthesis II: 5, 14
- ABA precursors: 5, 4
- MetaCyc:D-galactose degradation I (Leloir pathway): 5, 6
- starch degradation: 5, 3
- glycerolipid metabolism: 5, 8
- MetaCyc:NAD salvage (plants): 5, 36
- Plastoquinone biosynthesis: 5, 10
- MetaCyc:pyrimidine deoxyribonucleotides de novo biosynthesis I: 5, 3
- MetaCyc:pyrimidine deoxyribonucleotides de novo biosynthesis II: 5, 3
- Porphyrin metabolism: 5, 10
- chlorophyll degradation: 5, 3
- MetaCyc:nitrogen remobilization from senescing leaves: 4, 18
- MetaCyc:pyrimidine ribonucleotides interconversion: 4, 4
- MetaCyc:guanosine ribonucleotides de novo biosynthesis: 4, 11
- MetaCyc:pentose phosphate pathway (oxidative branch) I: 4, 10
- Inositol phosphate metabolism: 4, 4
- MetaCyc:5-aminoimidazole ribonucleotide biosynthesis I: 4, 5
- MetaCyc:L-arginine biosynthesis I (via L-ornithine): 4, 10
- MetaCyc:photorespiration I: 4, 14
- MetaCyc:photorespiration III: 4, 14
- MetaCyc:tetrapyrrole biosynthesis I (from glutamate): 4, 6
- MetaCyc:GDP-mannose biosynthesis: 4, 9
- MetaCyc:starch biosynthesis: 4, 12
- MetaCyc:3,8-divinyl-chlorophyllide a biosynthesis I (aerobic, light-dependent): 4, 6
- MetaCyc:heme b biosynthesis I (aerobic): 4, 6
- MetaCyc:L-methionine biosynthesis II: 4, 5
- MetaCyc:NAD(P)/NADPH interconversion: 4, 9
- MetaCyc:stachyose degradation: 4, 7
- MetaCyc:palmitate biosynthesis II (type II fatty acid synthase): 4, 2
- MetaCyc:palmitate biosynthesis III: 4, 2
- diacylglycerol synthesis, chloroplast: 4, 0
- lipid remodeling, cold stress: 4, 0
- cytokinin biosynthesis: 4, 0
- Butanoate metabolism: 4, 12
- C5-Branched dibasic acid metabolism: 4, 12
- MetaCyc:thiamine diphosphate biosynthesis IV (eukaryotes): 4, 2
- MetaCyc:NAD salvage pathway V (PNC V cycle): 4, 35
- MetaCyc:Inorganic Nitrogen Assimilation: 3, 12
- MetaCyc:adenosine ribonucleotides de novo biosynthesis: 3, 3
- MetaCyc:reactive oxygen species degradation: 3, 4
- MetaCyc:glyoxylate cycle: 3, 10
- MetaCyc:L-serine biosynthesis I: 3, 7
- MetaCyc:seleno-amino acid biosynthesis (plants): 3, 7
- MetaCyc:L-tyrosine biosynthesis II: 3, 2
- MetaCyc:gamma-glutamyl cycle (plant pathway): 3, 5
- Propanoate metabolism: 3, 3
- MetaCyc:pentose phosphate pathway (non-oxidative branch) I: 3, 9
- Glucosinolate biosynthesis: 3, 1
- Valine, leucine and isoleucine degradation: 3, 1
- MetaCyc:ornithine-citrulline shuttle: 3, 10
- MetaCyc:L-phenylalanine biosynthesis II: 3, 4
- MetaCyc:L-isoleucine biosynthesis I (from threonine): 3, 7
- MetaCyc:sucrose degradation II (sucrose synthase): 3, 5
- MetaCyc:L-Ndelta-acetylornithine biosynthesis: 3, 4
- MetaCyc:L-arginine degradation VI (arginase 2 pathway): 3, 4
- MetaCyc:S-adenosyl-L-methionine salvage II: 3, 6
- MetaCyc:glucose and glucose-1-phosphate degradation: 3, 3
- MetaCyc:assimilatory sulfate reduction II: 3, 7
- sulfur assimilation: 3, 7
- MetaCyc:assimilatory sulfate reduction IV: 3, 8
- starch synthesis: 3, 10
- MetaCyc:D-galactose detoxification: 3, 7
- lysine synthesis: 3, 5
- MetaCyc:pyrimidine ribonucleosides salvage I: 3, 4
- MetaCyc:pyrimidine deoxyribonucleotide phosphorylation: 3, 3
- MetaCyc:phytyl diphosphate biosynthesis: 3, 10
- MetaCyc:phylloquinol biosynthesis: 3, 3
- Biosynthesis of various nucleotide sugars: 3, 4
- MetaCyc:thiazole component of thiamine diphosphate biosynthesis III: 3, 1
- MetaCyc:uracil degradation I (reductive): 3, 1
- Cyanoamino acid metabolism: 3, 10
- MetaCyc:L-glutamate degradation IV: 3, 12
- HCN detoxification: 3, 6
- MetaCyc:5-deoxystrigol biosynthesis: 3, 3
- 5'-Deoxyadenosine salvage: 3, 1
- MetaCyc:ammonia assimilation cycle II: 2, 12
- MetaCyc:glutamate-glutamine shuttle: 2, 12
- MetaCyc:ammonia assimilation cycle I: 2, 9
- MetaCyc:glutathione-peroxide redox reactions: 2, 2
- MetaCyc:UTP and CTP de novo biosynthesis: 2, 3
- MetaCyc:ethanol degradation II: 2, 2
- MetaCyc:L-alanine degradation II (to D-lactate): 2, 4
- MetaCyc:superoxide radicals degradation: 2, 3
- MetaCyc:L-homoserine biosynthesis: 2, 10
- MetaCyc:CMP phosphorylation: 2, 3
- MetaCyc:L-cysteine biosynthesis I: 2, 6
- MetaCyc:glutathione biosynthesis: 2, 3
- MetaCyc:purine deoxyribonucleosides salvage: 2, 5
- MetaCyc:L-citrulline degradation: 2, 5
- MetaCyc:UMP biosynthesis I: 2, 5
- MetaCyc:L-threonine biosynthesis: 2, 5
- MetaCyc:3-dehydroquinate biosynthesis I: 2, 5
- MetaCyc:L-proline biosynthesis III (from L-ornithine): 2, 3
- MetaCyc:beta-carotene biosynthesis: 2, 2
- MetaCyc:violaxanthin, antheraxanthin and zeaxanthin interconversion: 2, 2
- MetaCyc:neoxanthin biosynthesis: 2, 2
- MetaCyc:zeaxanthin biosynthesis: 2, 2
- MetaCyc:GDP-alpha-D-glucose biosynthesis: 2, 3
- MetaCyc:UDP-alpha-D-glucose biosynthesis: 2, 3
- MetaCyc:dTDP-beta-L-rhamnose biosynthesis: 2, 3
- MetaCyc:sulfate activation for sulfonation: 2, 7
- THF recycling: 2, 6
- NAD synthesis: 2, 3
- lysophosphatidic acid synthesis, chloroplast: 2, 1
- phosphatidic acid synthesis, chloroplast: 2, 0
- galactolipid synthesis, eukaryotic pathway: 2, 0
- MetaCyc:trans, trans-farnesyl diphosphate biosynthesis: 2, 0
- MetaCyc:4-aminobenzoate biosynthesis I: 2, 7
- MetaCyc:tetrahydrofolate biosynthesis II: 2, 7
- MetaCyc:L-tyrosine degradation I: 2, 6
- MetaCyc:pyrimidine salvage pathway: 2, 3
- MetaCyc:myo-inositol biosynthesis: 2, 2
- MetaCyc:hydroxymethylpyrimidine salvage: 2, 2
- MetaCyc:4-amino-2-methyl-5-diphosphomethylpyrimidine biosynthesis I: 2, 2
- MetaCyc:trans-lycopene biosynthesis II (oxygenic phototrophs and green sulfur bacteria): 2, 2
- MetaCyc:L-arginine degradation I (arginase pathway): 2, 4
- Salicylic acid biosynthesis: 2, 2
- MetaCyc:trehalose biosynthesis I: 2, 14
- MetaCyc:putrescine biosynthesis I: 2, 3
- MetaCyc:homocysteine and cysteine interconversion: 2, 5
- MetaCyc:1D-myo-inositol hexakisphosphate biosynthesis III (Spirodela polyrrhiza): 2, 0
- MetaCyc:pyrimidine deoxyribonucleosides salvage: 2, 2
- Ascorbate and aldarate metabolism: 2, 1
- MetaCyc:phytochromobilin biosynthesis: 2, 4
- Monoterpenoid biosynthesis: 2, 2
- MetaCyc:ent-kaurene biosynthesis I: 2, 2
- MetaCyc:D-serine degradation: 2, 1
- MetaCyc:L-methionine degradation I (to L-homocysteine): 2, 4
- MetaCyc:UTP and CTP dephosphorylation I: 2, 3
- MetaCyc:adenosine nucleotides degradation I: 2, 4
- MetaCyc:pseudouridine degradation: 2, 9
- MetaCyc:4-aminobutanoate degradation I: 2, 5
- MetaCyc:cyanide detoxification I: 2, 6
- MetaCyc:L-glutamate biosynthesis V: 1, 6
- MetaCyc:L-glutamate biosynthesis IV: 1, 3
- MetaCyc:L-glutamine degradation I: 1, 4
- MetaCyc:L-alanine biosynthesis II: 1, 3
- MetaCyc:L-alanine degradation III: 1, 3
- MetaCyc:malate-oxaloacetate shuttle I: 1, 2
- MetaCyc:malate-oxaloacetate shuttle II: 1, 2
- MetaCyc:L-aspartate biosynthesis: 1, 4
- MetaCyc:L-aspartate degradation I: 1, 4
- MetaCyc:L-phenylalanine degradation III: 1, 2
- MetaCyc:glycerol-3-phosphate shuttle: 1, 5
- MetaCyc:beta-alanine biosynthesis II: 1, 1
- MetaCyc:L-leucine degradation I: 1, 1
- MetaCyc:mevalonate pathway I (eukaryotes and bacteria): 1, 1
- MetaCyc:adenosine deoxyribonucleotides de novo biosynthesis I: 1, 2
- MetaCyc:photosynthesis light reactions I (plastocyanin): 1, 2
- MetaCyc:L-valine degradation I: 1, 1
- MetaCyc:L-phenylalanine biosynthesis III (cytosolic, plants): 1, 1
- Fatty acid metabolism: 1, 0
- MetaCyc:L-isoleucine degradation I: 1, 1
- MetaCyc:UDP-N-acetyl-D-glucosamine biosynthesis II: 1, 2
- MetaCyc:sucrose degradation III (sucrose invertase): 1, 2
- MetaCyc:gallate biosynthesis: 1, 0
- MetaCyc:L-proline biosynthesis I (from L-glutamate): 1, 0
- MetaCyc:L-proline degradation I: 1, 0
- MetaCyc:abscisic acid biosynthesis: 1, 2
- MetaCyc:ascorbate glutathione cycle: 1, 1
- MetaCyc:CO2 fixation into oxaloacetate (anaplerotic): 1, 2
- MetaCyc:cyanate degradation: 1, 2
- UMP synthesis: 1, 2
- MetaCyc:L-glutamine biosynthesis I: 1, 6
- glutamine synthesis: 1, 6
- MetaCyc:NADP biosynthesis: 1, 1
- NADP synthesis: 1, 1
- MetaCyc:nitrate reduction II (assimilatory): 1, 1
- nitrate assimilation: 1, 1
- pyrophosphate recycling: 1, 2
- PRPP synthesis: 1, 7
- pyruvate decarboxylation: 1, 7
- MetaCyc:UDP-alpha-D-galactose biosynthesis: 1, 1
- UDP-galactose synthesis: 1, 1
- CDP-diacylglycerol synthesis, chloroplast: 1, 0
- phosphatidylglycerol synthesis, chloroplast: 1, 0
- phosphatidylglycerophosphate synthesis, chloroplast: 1, 3
- MetaCyc:sulfoquinovosyl diacylglycerol biosynthesis: 1, 1
- sulfolipid synthesis, eukaryotic pathway: 1, 0
- lipid remodeling, heat shock stress: 1, 0
- MetaCyc:geranyl diphosphate biosynthesis: 1, 0
- MetaCyc:polyisoprenoid biosynthesis: 1, 0
- MetaCyc:geranylgeranyl diphosphate biosynthesis: 1, 10
- MetaCyc:plaunotol biosynthesis: 1, 10
- Redox cofactors: 1, 0
- MetaCyc:alpha-carotene biosynthesis: 1, 2
- MetaCyc:lutein biosynthesis: 1, 2
- MetaCyc:L-asparagine biosynthesis I: 1, 0
- MetaCyc:trans-zeatin biosynthesis: 1, 0
- MetaCyc:adenine and adenosine salvage II: 1, 1
- MetaCyc:S-methyl-5-thio-alpha-D-ribose 1-phosphate degradation I: 1, 1
- MetaCyc:3-(4-hydroxyphenyl)pyruvate biosynthesis: 1, 5
- MetaCyc:gamma-glutamyl cycle: 1, 2
- MetaCyc:glutathione degradation: 1, 2
- MetaCyc:guanosine deoxyribonucleotides de novo biosynthesis I: 1, 3
- MetaCyc:methylglyoxal degradation I: 1, 1
- MetaCyc:methylglyoxal degradation VIII: 1, 1
- MetaCyc:glycine betaine biosynthesis III (plants): 1, 1
- MetaCyc:selenate reduction: 1, 4
- Carotenoid biosynthesis: 1, 1
- MetaCyc:nonaprenyl diphosphate biosynthesis I: 1, 2
- MetaCyc:nonaprenyl diphosphate biosynthesis II: 1, 2
- MetaCyc:putrescine biosynthesis III: 1, 1
- MetaCyc:salicylate biosynthesis I: 1, 2
- MetaCyc:salicylate biosynthesis II: 1, 2
- MetaCyc:pyrimidine nucleobases salvage I: 1, 1
- MetaCyc:putrescine biosynthesis II: 1, 2
- MetaCyc:acetyl-CoA biosynthesis from citrate: 1, 0
- MetaCyc:sulfite oxidation IV (sulfite oxidase): 1, 0
- Benzoate degradation: 1, 0
- Degradation of aromatic compounds: 1, 0
- Dioxin degradation: 1, 0
- Xylene degradation: 1, 0
- MetaCyc:L-glutamate degradation I: 1, 1
- Tryptophan metabolism: 1, 2
- MetaCyc:monoterpene biosynthesis: 1, 1
- MetaCyc:NADH repair (eukaryotes): 1, 1
- MetaCyc:NADPH repair (eukaryotes): 1, 1
- MetaCyc:S-adenosyl-L-methionine biosynthesis: 1, 2
- MetaCyc:ethene biosynthesis I (plants): 1, 2
- MetaCyc:adenine and adenosine salvage VI: 1, 7
- MetaCyc:L-ornithine biosynthesis II: 1, 3
- MetaCyc:guanosine nucleotides degradation I: 1, 3
- MetaCyc:guanosine nucleotides degradation II: 1, 3
- MetaCyc:hexaprenyl diphosphate biosynthesis: 1, 13
- MetaCyc:heptaprenyl diphosphate biosynthesis: 1, 13
- MetaCyc:plastoquinol-9 biosynthesis I: 1, 1
- MetaCyc:octaprenyl diphosphate biosynthesis: 1, 13
- MetaCyc:pyrimidine deoxyribonucleotides dephosphorylation: 1, 0
- MetaCyc:pyrimidine ribonucleosides salvage II: 1, 2
- MetaCyc:urea degradation II: 1, 1
- MetaCyc:GDP-L-fucose biosynthesis I (from GDP-D-mannose): 1, 3
- MetaCyc:L-asparagine degradation I: 1, 8
- MetaCyc:guanine and guanosine salvage III: 1, 0
- MetaCyc:4-aminobutanoate degradation IV: 1, 3
- Tyrosine metabolism: 1, 3
- MetaCyc:cyanide degradation: 1, 2
- MetaCyc:D-mannose degradation I: 1, 2
- MetaCyc:mannitol biosynthesis: 1, 2
- MetaCyc:mannitol degradation II: 1, 2
- MetaCyc:glycerol degradation I: 1, 2
- MetaCyc:L-serine biosynthesis II: 1, 2
- MetaCyc:glycine biosynthesis: 1, 2

Biomass reaction BiomassRxn (biomass): 5 H2O, water + 10 Adenosine 5-triphosphate + Nicotinamide adenine dinucleotide + 6 Nicotinamide adenine dinucleotide phosphate - reduced + 2.5 O2, oxygen + Glucose + 5 H+, proton + Pigments + Proteins + Lipid + Starch, X+5 glucose units + Secondary metabolites and precursors prod. in chloroplast + Nucleotides lump metabolite => 5 Nicotinamide adenine dinucleotide phosphate + 10 Adenosine 5-diphosphate + 10 Orthophosphate

Biomass reaction PigmentPool (biomass): 0.1305 beta-Carotene + [PR010401] Chlorophyll_a + 0.3212 [PR010401] Chlorophyll_b + 0.0112 Zeaxanthin + 0.0112 Antheraxanthin + 0.1497 Lutein + 0.0596 neoxanthin + 0.0112 Violaxanthin + 0.1 epsilon-Carotene + 0.1 7,8-Dihydro-beta-carotene + 0.1 (3Z)-Phytochromobilin => Pigments